A KEGG organism pathway
Organism: Pectobacterium carotovorum subsp. carotovorum PC1 (Prokaryotes > Bacteria > Enterobacteria > Pectobacterium) (part 7 of 8)
Projected from a reference pathway through KEGG orthologs, so not all of it need apply to this organism.

Further reactions:
2-Polyprenyl-3-methyl-6-methoxy-1,4-benzoquinone <=> 2-Polyprenyl-3-methyl-5-hydroxy-6-methoxy-1,4-benzoquinone. 2-Polyprenyl-3-methyl-6-methoxy-1,4-benzoquinone + Reduced acceptor + Oxygen <=> 2-Polyprenyl-3-methyl-5-hydroxy-6-methoxy-1,4-benzoquinone + Acceptor + H2O (R08775, EC 1.14.13.-). Catalysed by 3-demethoxyubiquinol 3-hydroxylase: PC1_1198.
Links Ubiquinol and Ubiquinone. 2 Ubiquinol + Oxygen + 4 H+ <=> 2 Ubiquinone + 2 H2O + 4 H+ (R11325, EC 7.1.1.7). Catalysed by cytochrome bd ubiquinol oxidase subunit I: PC1_1241, PC1_2738; cytochrome bd ubiquinol oxidase subunit II: PC1_1242, PC1_2739.
Links Ubiquinol and Ubiquinone. 2 Ubiquinol + Oxygen + 8 H+ <=> 2 Ubiquinone + 2 H2O + 8 H+ (R11335, EC 7.1.1.3). Catalysed by cytochrome o ubiquinol oxidase subunit II: PC1_1043; cytochrome o ubiquinol oxidase subunit I: PC1_1042.
L-Homocysteine <=> L-Methionine. S-Methyl-L-methionine + L-Homocysteine <=> 2 L-Methionine (R11063, EC 2.1.1.10). Catalysed by homocysteine S-methyltransferase: PC1_1535.
meso-2,6-Diaminoheptanedioate <=> UDP-N-acetylmuramoyl-L-alanyl-gamma-D-glutamyl-meso-2,6-diaminopimelate. ATP + UDP-N-acetylmuramoyl-L-alanyl-D-glutamate + meso-2,6-Diaminoheptanedioate <=> ADP + Orthophosphate + UDP-N-acetylmuramoyl-L-alanyl-gamma-D-glutamyl-meso-2,6-diaminopimelate (R02788, EC 6.3.2.13). Catalysed by UDP-N-acetylmuramoyl-L-alanyl-D-glutamate--2,6-diaminopimelate ligase: PC1_3597.
UDP-N-acetylmuramoyl-L-alanyl-gamma-D-glutamyl-meso-2,6-diaminopimelate <=> UDP-N-acetylmuramoyl-L-alanyl-D-glutamyl-6-carboxy-L-lysyl-D-alanyl-D-alanine. ATP + UDP-N-acetylmuramoyl-L-alanyl-gamma-D-glutamyl-meso-2,6-diaminopimelate + D-Alanyl-D-alanine <=> ADP + Orthophosphate + UDP-N-acetylmuramoyl-L-alanyl-D-glutamyl-6-carboxy-L-lysyl-D-alanyl-D-alanine (R04617, EC 6.3.2.10). Catalysed by UDP-N-acetylmuramoyl-tripeptide--D-alanyl-D-alanine ligase: PC1_3596.
UDP-N-acetylmuramoyl-L-alanyl-D-glutamyl-6-carboxy-L-lysyl-D-alanyl-D-alanine <=> Undecaprenyl-diphospho-N-acetylmuramoyl-L-alanyl-D-glutamyl-meso-2,6-diaminopimeloyl-D-alanyl-D-alanine. UDP-N-acetylmuramoyl-L-alanyl-D-glutamyl-6-carboxy-L-lysyl-D-alanyl-D-alanine + di-trans,poly-cis-Undecaprenyl phosphate <=> UMP + Undecaprenyl-diphospho-N-acetylmuramoyl-L-alanyl-D-glutamyl-meso-2,6-diaminopimeloyl-D-alanyl-D-alanine (R05630, EC 2.7.8.13). Catalysed by phospho-N-acetylmuramoyl-pentapeptide-transferase: PC1_3595.
Undecaprenyl-diphospho-N-acetylmuramoyl-L-alanyl-D-glutamyl-meso-2,6-diaminopimeloyl-D-alanyl-D-alanine <=> Undecaprenyl-diphospho-N-acetylmuramoyl-(N-acetylglucosamine)-L-alanyl-D-glutamyl-meso-2,6-diaminopimeloyl-D-alanyl-D-alanine. Undecaprenyl-diphospho-N-acetylmuramoyl-L-alanyl-D-glutamyl-meso-2,6-diaminopimeloyl-D-alanyl-D-alanine + UDP-N-acetyl-alpha-D-glucosamine <=> Undecaprenyl-diphospho-N-acetylmuramoyl-(N-acetylglucosamine)-L-alanyl-D-glutamyl-meso-2,6-diaminopimeloyl-D-alanyl-D-alanine + UDP (R05032, EC 2.4.1.227). Catalysed by UDP-N-acetylglucosamine--N-acetylmuramyl-(pentapeptide) pyrophosphoryl-undecaprenol N-acetylglucosamine transferase: PC1_3592.
UDP-glucose <=> D-Glucose 1-phosphate. UDP-glucose + H2O <=> UMP + D-Glucose 1-phosphate (R00287, EC 3.6.1.9). Catalysed by nucleoside triphosphate diphosphatase: PC1_3388.
Sucrose <=> D-Glucose + D-Fructose. Sucrose + H2O <=> D-Fructose + D-Glucose (R00801, EC 3.2.1.20, 3.2.1.26). Catalysed by alpha-glucosidase: PC1_2352; beta-fructofuranosidase: PC1_0348.
alpha,alpha'-Trehalose 6-phosphate <=> D-Glucose. H2O + alpha,alpha'-Trehalose 6-phosphate <=> D-Glucose + D-Glucose 6-phosphate (R00837, EC 3.2.1.122, 3.2.1.93). Catalysed by trehalose-6-phosphate hydrolase: PC1_2758; maltose-6'-phosphate glucosidase: PC1_3020.
UDP-glucose <=> Cellulose. UDP-glucose + Cellulose <=> UDP + Cellulose (R02889, EC 2.4.1.12). Catalysed by cellulose synthase (UDP-forming): PC1_0076.
Cellobiose <=> D-Glucose. Cellobiose + H2O <=> 2 D-Glucose (R00306, EC 3.2.1.21). Catalysed by beta-glucosidase: PC1_1547, PC1_3307.
Cellulose <=> Cellodextrin. Cellulose + H2O <=> Cellulose + Cellodextrin (R11307, EC 3.2.1.4). Catalysed by endoglucanase: PC1_2337.
Cellodextrin <=> Cellobiose. Cellodextrin + (n-2) H2O <=> (n-2) D-Glucose + Cellobiose (R02887, EC 3.2.1.21). Catalysed by beta-glucosidase: PC1_1547, PC1_3307.
Cellodextrin <=> Cellobiose (R11308, EC 3.2.1.4). Catalysed by endoglucanase: PC1_2337.
beta-D-Glucoside <=> D-Glucose. beta-D-Glucoside + H2O <=> D-Glucose + ROH (R03527, EC 3.2.1.21). Catalysed by beta-glucosidase: PC1_1547, PC1_3307.
D-Glucarate <=> 5-Dehydro-4-deoxy-D-glucarate. D-Glucarate <=> 5-Dehydro-4-deoxy-D-glucarate + H2O (R02752, EC 4.2.1.40). Catalysed by glucarate dehydratase: PC1_3395.
5-Dehydro-4-deoxy-D-glucarate <=> 2-Hydroxy-3-oxopropanoate. 5-Dehydro-4-deoxy-D-glucarate <=> Pyruvate + 2-Hydroxy-3-oxopropanoate (R02754, EC 4.1.2.20). Catalysed by 2-dehydro-3-deoxyglucarate aldolase: PC1_3394.
D-Glucarate <=> 2-Dehydro-3-deoxy-D-glucarate. D-Glucarate <=> 2-Dehydro-3-deoxy-D-glucarate + H2O (R08056, EC 4.2.1.40). Catalysed by glucarate dehydratase: PC1_3395.
L-Gulonate <=> D-Fructuronate. L-Gulonate + NAD+ <=> D-Fructuronate + NADH + H+ (R10848, EC 1.1.1.380). Catalysed by L-gulonate 5-dehydrogenase: PC1_0803.
3-Dehydro-L-gulonate <=> (4R,5S)-4,5,6-Trihydroxy-2,3-dioxohexanoate. 3-Dehydro-L-gulonate + NAD+ <=> (4R,5S)-4,5,6-Trihydroxy-2,3-dioxohexanoate + NADH + H+ (R02637, EC 1.1.1.130). Catalysed by 3-dehydro-L-gulonate 2-dehydrogenase: PC1_3692.
3-Dehydro-L-gulonate <=> (4R,5S)-4,5,6-Trihydroxy-2,3-dioxohexanoate. 3-Dehydro-L-gulonate + NADP+ <=> (4R,5S)-4,5,6-Trihydroxy-2,3-dioxohexanoate + NADPH + H+ (R02639, EC 1.1.1.130). Catalysed by 3-dehydro-L-gulonate 2-dehydrogenase: PC1_3692.
3-Dehydro-L-gulonate <=> 3-Dehydro-L-gulonate 6-phosphate. 3-Dehydro-L-gulonate + ATP <=> 3-Dehydro-L-gulonate 6-phosphate + ADP (R07127, EC 2.7.1.53). Catalysed by L-xylulokinase: PC1_3695.
L-Xylulose <=> L-Xylulose 5-phosphate. ATP + L-Xylulose <=> ADP + L-Xylulose 5-phosphate (R01901, EC 2.7.1.53). Catalysed by L-xylulokinase: PC1_3695.
L-Xylulose <=> L-Xylulose 1-phosphate. ATP + L-Xylulose <=> ADP + L-Xylulose 1-phosphate (R01902, EC 2.7.1.5). Catalysed by rhamnulokinase: PC1_0420.
L-Xylulose 1-phosphate <=> Glycolaldehyde. L-Xylulose 1-phosphate <=> Glycerone phosphate + Glycolaldehyde (R01785, EC 4.1.2.19). Catalysed by rhamnulose-1-phosphate aldolase: PC1_0418.
L-Arabinose <=> L-Ribulose (R01761, EC 5.3.1.4). Catalysed by L-arabinose isomerase: PC1_2027.
O-Succinyl-L-homoserine <=> 2-Oxobutanoate. O-Succinyl-L-homoserine + H2O <=> 2-Oxobutanoate + Succinate + Ammonia (R00999, EC 2.5.1.48). Catalysed by cystathionine gamma-synthase: PC1_0177.
O-Succinyl-L-homoserine <=> L-Homocysteine. O-Succinyl-L-homoserine + Hydrogen sulfide <=> L-Homocysteine + Succinate (R01288, EC 2.5.1.48). Catalysed by cystathionine gamma-synthase: PC1_0177.
Indolepyruvate <=> Indole-3-acetaldehyde. Indolepyruvate <=> Indole-3-acetaldehyde + CO2 (R01974, EC 4.1.1.74). Catalysed by indolepyruvate decarboxylase: PC1_3426.
3-Hydroxyanthranilate <=> Cinnavalininate. 2 3-Hydroxyanthranilate + 4 Oxygen <=> Cinnavalininate + 2 Superoxide + 2 Hydrogen peroxide + 2 H+ (R02670, EC 1.11.1.21). Catalysed by catalase-peroxidase: PC1_2402.
Nicotinate D-ribonucleotide <=> Nicotinate. Nicotinate D-ribonucleotide + Diphosphate + ADP + Orthophosphate <=> Nicotinate + 5-Phospho-alpha-D-ribose 1-diphosphate + ATP + H2O + H+ (R01724, EC 6.3.4.21). Catalysed by nicotinate phosphoribosyltransferase: PC1_1786.
Nicotinate <=> Nicotinamide. Nicotinamide + H2O <=> Nicotinate + Ammonia (R01268, EC 3.5.1.19). Catalysed by nicotinamidase/pyrazinamidase: PC1_1968.
Nicotinate D-ribonucleotide <=> Deamino-NAD+. Deamino-NAD+ + H2O <=> AMP + Nicotinate D-ribonucleotide (R03004, EC 3.6.1.22, 3.6.1.9). Catalysed by NAD+ diphosphatase: PC1_0218; nucleoside triphosphate diphosphatase: PC1_3388.
Nicotinate D-ribonucleotide <=> Nicotinate D-ribonucleoside. Nicotinate D-ribonucleotide + H2O <=> Nicotinate D-ribonucleoside + Orthophosphate (R03346, EC 3.1.3.5). Catalysed by 5'-nucleotidase / UDP-sugar diphosphatase: PC1_1083.
Nicotinate D-ribonucleoside <=> Nicotinate. Nicotinate D-ribonucleoside + Orthophosphate <=> Nicotinate + alpha-D-Ribose 1-phosphate + H+ (R02295, EC 2.4.2.1). Catalysed by purine-nucleoside phosphorylase: PC1_0602.
NAD+ <=> NADP+. ATP + NAD+ <=> ADP + NADP+ (R00104, EC 2.7.1.23). Catalysed by NAD+ kinase: PC1_0729.
NAD+ <=> NADP+. NADPH + NAD+ <=> NADP+ + NADH (R00112, EC 1.6.1.1). Catalysed by NAD(P) transhydrogenase: PC1_0188.
NAD+ <=> Nicotinamide. NAD+ + Histone N6-acetyl-L-lysine + H2O <=> Nicotinamide + Histone-L-lysine + O-Acetyl-ADP-ribose + H+ (R10633, EC 2.3.1.286). Catalysed by NAD-dependent protein deacetylase/lipoamidase: PC1_2473.
NAD+ <=> Nicotinamide. NAD+ + Protein N6-acetyl-L-lysine + H2O <=> Nicotinamide + Protein lysine + O-Acetyl-ADP-ribose + H+ (R10634, EC 2.3.1.286). Catalysed by NAD-dependent protein deacetylase/lipoamidase: PC1_2473.
NAD+ <=> NADP+. NADPH + NAD+ + H+ <=> NADP+ + NADH + H+ (R13176, EC 7.1.1.1). Catalysed by proton-translocating NAD(P)+ transhydrogenase subunit alpha: PC1_2108; proton-translocating NAD(P)+ transhydrogenase subunit beta: PC1_2107.
dGDP <=> dGTP. dGTP + Pyruvate <=> dGDP + Phosphoenolpyruvate (R01858, EC 2.7.1.40). Catalysed by pyruvate kinase: PC1_1830, PC1_2441.
dGDP <=> dGMP. ATP + dGMP <=> ADP + dGDP (R02090, EC 2.7.4.8). Catalysed by guanylate kinase: PC1_4209.
dCDP <=> dCMP. ATP + dCMP <=> ADP + dCDP (R01665, EC 2.7.4.25). Catalysed by CMP/dCMP kinase: PC1_1734.
2-(alpha-D-Mannosyl)-3-phosphoglycerate <=> 2-O-(alpha-D-Mannosyl)-D-glycerate. 2-(alpha-D-Mannosyl)-3-phosphoglycerate + H2O <=> 2-O-(alpha-D-Mannosyl)-D-glycerate + Orthophosphate (R05790, EC 3.1.3.70). Catalysed by mannosyl-3-phosphoglycerate phosphatase: PC1_2053.
L-Galactonate <=> D-Tagaturonate. L-Galactonate + NAD+ <=> D-Tagaturonate + NADH + H+ (R12146, EC 1.1.1.414). Catalysed by L-galactonate 5-dehydrogenase: PC1_0059.
L-Alanine <=> D-Alanine (R00401, EC 5.1.1.1). Catalysed by alanine racemase: PC1_3499.
L-Arginine <=> D-Arginine (R00567, EC 5.1.1.10). Catalysed by amino-acid racemase: PC1_1171.
D-Arginine <=> 5-Guanidino-2-oxopentanoate. D-Arginine + 2-Oxo acid <=> 5-Guanidino-2-oxopentanoate + D-Amino acid (R02924, EC 2.6.1.21). Catalysed by D-alanine transaminase: PC1_2868.
Indole <=> L-Tryptophan. L-Serine + Indole <=> L-Tryptophan + H2O (R00674, EC 4.2.1.20). Catalysed by tryptophan synthase alpha chain: PC1_2002; tryptophan synthase beta chain: PC1_2003.
3-Dehydroshikimate <=> Shikimate. Shikimate + PQQ <=> 3-Dehydroshikimate + PQQH2 (R02415, EC 1.1.5.8). Catalysed by quinate dehydrogenase (quinone): PC1_2746.
Pyridoxal phosphate <=> Pyridoxamine phosphate. Pyridoxamine phosphate + H2O + Oxygen <=> Pyridoxal phosphate + Ammonia + Hydrogen peroxide (R00277, EC 1.4.3.5). Catalysed by pyridoxamine 5'-phosphate oxidase: PC1_2378.
Pyridoxamine phosphate <=> Pyridoxamine. ATP + Pyridoxamine <=> ADP + Pyridoxamine phosphate (R02493, EC 2.7.1.35). Catalysed by pyridoxine kinase: PC1_2376.
D-Gluconic acid <=> D-Glucono-1,5-lactone. D-Glucono-1,5-lactone + H2O <=> D-Gluconic acid (R01519, EC 3.1.1.17). Catalysed by gluconolactonase: PC1_3691.
D-Gluconic acid <=> 6-Phospho-D-gluconate. ATP + D-Gluconic acid <=> ADP + 6-Phospho-D-gluconate (R01737, EC 2.7.1.12). Catalysed by gluconokinase: PC1_3943.
2-Dehydro-3-deoxy-D-gluconate <=> (4S)-4,6-Dihydroxy-2,5-dioxohexanoate. 2-Dehydro-3-deoxy-D-gluconate + NAD+ <=> (4S)-4,6-Dihydroxy-2,5-dioxohexanoate + NADH + H+ (R01542, EC 1.1.1.127). Catalysed by 2-dehydro-3-deoxy-D-gluconate 5-dehydrogenase: PC1_1909.
O-Phospho-L-serine <=> L-Cysteine. O-Phospho-L-serine + Hydrogen sulfide <=> L-Cysteine + Orthophosphate (R07274, EC 2.5.1.47). Catalysed by cysteine synthase: PC1_0776, PC1_1056.
Thiamine <=> Thiamin monophosphate. ATP + Thiamine <=> ADP + Thiamin monophosphate (R02134, EC 2.7.1.89). Catalysed by thiamine kinase: PC1_2489.
Thymine <=> Thymidine. Thymidine + Orthophosphate <=> Thymine + 2-Deoxy-D-ribose 1-phosphate (R01570, EC 2.4.2.2, 2.4.2.4). Catalysed by thymidine phosphorylase: PC1_0600; purine/pyrimidine-nucleoside phosphorylase: PC1_0998.
Thymidine <=> dTMP. ATP + Thymidine <=> ADP + dTMP (R01567, EC 2.7.1.21). Catalysed by thymidine kinase: PC1_1982.
dTTP <=> dTMP. dTTP + H2O <=> dTMP + Diphosphate (R11323, EC 3.6.1.9, 3.6.1.-). Catalysed by nucleoside triphosphate diphosphatase: PC1_3388; nucleoside triphosphate pyrophosphatase: PC1_0255.
dTMP <=> Thymine. dTMP + H2O <=> Thymine + 2-Deoxy-D-ribose 1-phosphate (R12956, EC 3.2.2.10). Catalysed by pyrimidine/purine-5'-nucleotide nucleosidase: PC1_0931.
Thymidine <=> dTMP. dTMP + H2O <=> Thymidine + Orthophosphate (R01569, EC 3.1.3.5, 3.1.3.89). Catalysed by 5'-deoxynucleotidase: PC1_2775; 5'-nucleotidase / UDP-sugar diphosphatase: PC1_1083.
7,8-Diaminononanoate <=> 8-Amino-7-(carboxyamino)nonanoate. 7,8-Diaminononanoate + CO2 <=> 8-Amino-7-(carboxyamino)nonanoate (R12933, EC 6.3.3.3). Catalysed by dethiobiotin synthetase: PC1_1508, PC1_2045.
3-Hydroxypimeloyl-CoA <=> 3-Oxopimeloyl-CoA. 3-Hydroxypimeloyl-CoA + NAD+ <=> 3-Oxopimeloyl-CoA + NADH + H+ (R05305, EC 1.1.1.35). Catalysed by 3-hydroxyacyl-CoA dehydrogenase / enoyl-CoA hydratase / 3-hydroxybutyryl-CoA epimerase: PC1_2821; 3-hydroxyacyl-CoA dehydrogenase / enoyl-CoA hydratase / 3-hydroxybutyryl-CoA epimerase / enoyl-CoA isomerase: PC1_4044.
3-Oxopimeloyl-CoA <=> Glutaryl-CoA. 3-Oxopimeloyl-CoA + CoA <=> Glutaryl-CoA + Acetyl-CoA (R05586, EC 2.3.1.16). Catalysed by acetyl-CoA acyltransferase: PC1_2822, PC1_4045.
Biotin <=> Biotinyl-5'-AMP. ATP + Biotin <=> Diphosphate + Biotinyl-5'-AMP (R01074, EC 6.3.4.15). Catalysed by BirA family transcriptional regulator, biotin operon repressor / biotin---[acetyl-CoA-carboxylase] ligase: PC1_0195.
Biotinyl-5'-AMP <=> Holo-[carboxylase]. Biotinyl-5'-AMP + Apo-[carboxylase] <=> AMP + Holo-[carboxylase] (R05145, EC 6.3.4.15). Catalysed by BirA family transcriptional regulator, biotin operon repressor / biotin---[acetyl-CoA-carboxylase] ligase: PC1_0195.
(S)-Allantoin <=> (R)(-)-Allantoin (R03925, EC 5.1.99.3). Catalysed by allantoin racemase: PC1_0658.
Allantoate <=> (S)-Ureidoglycine. Allantoate + H2O <=> (S)-Ureidoglycine + Ammonia + CO2 (R02423, EC 3.5.3.9). Catalysed by allantoate deiminase: PC1_3308.
Urea <=> Urea-1-carboxylate. ATP + Urea + HCO3- <=> ADP + Orthophosphate + Urea-1-carboxylate (R00774, EC 6.3.4.6). Catalysed by urea/guanidine carboxylase: PC1_2163, PC1_2393.
Urea-1-carboxylate <=> CO2. Urea-1-carboxylate + H2O <=> 2 CO2 + 2 Ammonia (R00005, EC 3.5.1.54). Catalysed by allophanate hydrolase: PC1_2164.
HCO3- <=> CO2. HCO3- + H+ <=> CO2 + H2O (R10092, EC 4.2.1.1). Catalysed by carbonic anhydrase: PC1_0412, PC1_3123; carbonic anhydrase: PC1_0238.
(S)-Ureidoglycine <=> Glycine. (S)-Ureidoglycine + Glyoxylate <=> Glycine + Oxalureate (R10908, EC 2.6.1.112). Catalysed by (S)-ureidoglycine---glyoxylate transaminase: PC1_3309.
Maltose <=> D-Glucose. Maltose + H2O <=> 2 D-Glucose (R00028, EC 3.2.1.20). Catalysed by alpha-glucosidase: PC1_2352.
Maltose <=> D-Glucose. Amylose + n D-Glucose <=> n Maltose (R05196, EC 2.4.1.25). Catalysed by 4-alpha-glucanotransferase: PC1_3927.
Tetrahydrobiopterin <=> 7,8-Dihydrobiopterin. Tetrahydrobiopterin + NADP+ <=> 7,8-Dihydrobiopterin + NADPH + H+ (R11765, EC 1.5.1.3). Catalysed by dihydrofolate reductase: PC1_3641.
O-Acetyl-L-serine <=> S-Sulfo-L-cysteine. O-Acetyl-L-serine + Thiosulfate <=> S-Sulfo-L-cysteine + Acetate (R03132, EC 2.5.1.144). Catalysed by S-sulfo-L-cysteine synthase (O-acetyl-L-serine-dependent): PC1_0768.
Naringenin <=> Naringenin 7-O-beta-D-glucoside. Naringenin 7-O-beta-D-glucoside + H2O <=> Naringenin + beta-D-Glucose (R13081, EC 3.2.1.21). Catalysed by beta-glucosidase: PC1_1547, PC1_3307.
L-2,4-Diaminobutanoate <=> 1,3-Diaminopropane. L-2,4-Diaminobutanoate <=> 1,3-Diaminopropane + CO2 (R07650, EC 4.1.1.86). Catalysed by L-2,4-diaminobutyrate decarboxylase: PC1_2059.
(S)-4-Hydroxymandelonitrile <=> Dhurrin. Dhurrin + H2O <=> (S)-4-Hydroxymandelonitrile + beta-D-Glucose (R10035, EC 3.2.1.21). Catalysed by beta-glucosidase: PC1_1547, PC1_3307.
Reduced FMN <=> FMN. Reduced FMN + NADP+ <=> FMN + NADPH + H+ (R05706, EC 1.5.1.39). Catalysed by FMN reductase [NAD(P)H]: PC1_0338.
Reduced FMN <=> Prenylated FMNH2. Dimethylallyl phosphate + Reduced FMN <=> Prenylated FMNH2 + Orthophosphate (R11225, EC 2.5.1.129). Catalysed by flavin prenyltransferase: PC1_2792.
L-Ribulose 5-phosphate <=> L-Ribulose. ATP + L-Ribulose <=> ADP + L-Ribulose 5-phosphate (R02439, EC 2.7.1.16). Catalysed by L-ribulokinase: PC1_2028.
S-(Hydroxymethyl)glutathione <=> S-Formylglutathione. S-(Hydroxymethyl)glutathione + NAD+ <=> S-Formylglutathione + NADH + H+ (R06983, EC 1.1.1.284). Catalysed by S-(hydroxymethyl)glutathione dehydrogenase / alcohol dehydrogenase: PC1_1667.
S-Formylglutathione <=> Formate. S-Formylglutathione + H2O <=> Formate + Glutathione (R00527, EC 3.1.2.12). Catalysed by S-formylglutathione hydrolase: PC1_1666.
Molybdoenzyme molybdenum cofactor <=> Guanylyl molybdenum cofactor. Molybdoenzyme molybdenum cofactor + GTP <=> Guanylyl molybdenum cofactor + Diphosphate (R11581, EC 2.7.7.77). Catalysed by molybdenum cofactor guanylyltransferase: PC1_4231.
Molybdoenzyme molybdenum cofactor <=> Thio-molybdenum cofactor. Molybdoenzyme molybdenum cofactor + L-Cysteine + Reduced acceptor + H+ <=> Thio-molybdenum cofactor + L-Alanine + H2O + Acceptor (R11583, EC 2.8.1.9). Catalysed by molybdenum cofactor sulfurtransferase: PC1_2018.
5-Oxoproline <=> L-Glutamate. ATP + 5-Oxoproline + 2 H2O <=> ADP + Orthophosphate + L-Glutamate (R00251, EC 3.5.2.9). Catalysed by 5-oxoprolinase (ATP-hydrolysing) subunit A: PC1_1228; 5-oxoprolinase (ATP-hydrolysing) subunit B: PC1_1226; 5-oxoprolinase (ATP-hydrolysing) subunit C: PC1_1227.
Propanoate <=> Propanoyl-CoA. ATP + Propanoate + CoA <=> AMP + Diphosphate + Propanoyl-CoA (R00925, EC 6.2.1.1). Catalysed by acetyl-CoA synthetase: PC1_0685.
Propanoate <=> Propanoyl phosphate. ATP + Propanoate <=> ADP + Propanoyl phosphate (R01353, EC 2.7.2.1). Catalysed by acetate kinase: PC1_2780.
D-Tagatose 6-phosphate <=> D-Tagatose 1,6-bisphosphate. D-Tagatose 6-phosphate + ATP <=> D-Tagatose 1,6-bisphosphate + ADP (R03236, EC 2.7.1.11). Catalysed by 6-phosphofructokinase 1: PC1_0140, PC1_1956.
D-Tagatose 6-phosphate <=> D-Tagatose 1,6-bisphosphate. CTP + D-Tagatose 6-phosphate <=> CDP + D-Tagatose 1,6-bisphosphate (R03237, EC 2.7.1.11). Catalysed by 6-phosphofructokinase 1: PC1_0140, PC1_1956.
D-Tagatose 6-phosphate <=> D-Tagatose 1,6-bisphosphate. UTP + D-Tagatose 6-phosphate <=> UDP + D-Tagatose 1,6-bisphosphate (R03238, EC 2.7.1.11). Catalysed by 6-phosphofructokinase 1: PC1_0140, PC1_1956.
D-Tagatose 6-phosphate <=> D-Tagatose 1,6-bisphosphate. ITP + D-Tagatose 6-phosphate <=> IDP + D-Tagatose 1,6-bisphosphate (R03239, EC 2.7.1.11). Catalysed by 6-phosphofructokinase 1: PC1_0140, PC1_1956.
myo-Inositol 4-phosphate <=> myo-Inositol. myo-Inositol 4-phosphate + H2O <=> myo-Inositol + Orthophosphate (R01186, EC 3.1.3.25). Catalysed by myo-inositol-1(or 4)-monophosphatase: PC1_3034.
Glycerone <=> Glycerol. Glycerol + NAD+ <=> Glycerone + NADH + H+ (R01034, EC 1.1.1.6). Catalysed by glycerol dehydrogenase: PC1_0734.
Agmatine <=> N-Carbamoylputrescine. Agmatine + H2O <=> N-Carbamoylputrescine + Ammonia (R01416, EC 3.5.3.12). Catalysed by agmatine deiminase: PC1_0153.
N-Carbamoylputrescine <=> Putrescine. N-Carbamoylputrescine + H2O <=> Putrescine + CO2 + Ammonia (R01152, EC 3.5.1.53). Catalysed by N-carbamoylputrescine amidase: PC1_0152.
4-Aminobutyraldehyde <=> 4-Aminobutanoate. 4-Aminobutyraldehyde + NAD+ + H2O <=> 4-Aminobutanoate + NADH + H+ (R02549, EC 1.2.1.19). Catalysed by aminobutyraldehyde dehydrogenase: PC1_1415.
Putrescine <=> N-Acetylputrescine. Acetyl-CoA + Putrescine <=> CoA + N-Acetylputrescine (R01154, EC 2.3.1.57). Catalysed by diamine N-acetyltransferase: PC1_1125.
Putrescine <=> 4-Aminobutyraldehyde. Putrescine + 2-Oxoglutarate <=> 4-Aminobutyraldehyde + L-Glutamate (R01155, EC 2.6.1.82). Catalysed by putrescine aminotransferase: PC1_0434, PC1_1416.
3,4-Dihydroxymandelaldehyde <=> 3,4-Dihydroxyphenylethyleneglycol. 3,4-Dihydroxyphenylethyleneglycol + NAD+ <=> 3,4-Dihydroxymandelaldehyde + NADH + H+ (R04880, EC 1.1.1.1). Catalysed by S-(hydroxymethyl)glutathione dehydrogenase / alcohol dehydrogenase: PC1_1667; acetaldehyde dehydrogenase / alcohol dehydrogenase: PC1_1983; alcohol dehydrogenase, propanol-preferring: PC1_2984.
L-Glutamate 5-semialdehyde <=> L-Glutamate. L-Glutamate 5-semialdehyde + NAD+ + H2O <=> L-Glutamate + NADH + H+ (R00245, EC 1.2.1.88). Catalysed by RHH-type transcriptional regulator, proline utilization regulon repressor / proline dehydrogenase / delta 1-pyrroline-5-carboxylate dehydrogenase: PC1_4017.
3'-Phosphoadenylyl sulfate <=> Adenylyl sulfate. 3'-Phosphoadenylyl sulfate + H2O <=> Adenylyl sulfate + Orthophosphate (R00508, EC 3.1.3.7). Catalysed by 3'(2'), 5'-bisphosphate nucleotidase: PC1_3421.
D-Galactose <=> D-Tagatose (R13545, EC 5.3.1.4). Catalysed by L-arabinose isomerase: PC1_2027.
Lactose <=> alpha-D-Glucose + D-Galactose. Lactose + H2O <=> alpha-D-Glucose + D-Galactose (R01678, EC 3.2.1.23). Catalysed by beta-galactosidase: PC1_1362.
Raffinose <=> Sucrose. Raffinose + H2O <=> D-Galactose + Sucrose (R01103, EC 3.2.1.22). Catalysed by alpha-galactosidase: PC1_0633.
Raffinose <=> Melibiose. Raffinose + H2O <=> Melibiose + D-Fructose (R02410, EC 3.2.1.26). Catalysed by beta-fructofuranosidase: PC1_0348.
Melibiose <=> D-Glucose. Melibiose + H2O <=> D-Galactose + D-Glucose (R01101, EC 3.2.1.22). Catalysed by alpha-galactosidase: PC1_0633.
Stachyose <=> D-Gal alpha 1->6D-Gal alpha 1->6D-Glucose. Stachyose + H2O <=> D-Gal alpha 1->6D-Gal alpha 1->6D-Glucose + D-Fructose (R03635, EC 3.2.1.26). Catalysed by beta-fructofuranosidase: PC1_0348.
D-Gal alpha 1->6D-Gal alpha 1->6D-Glucose <=> D-Galactose. D-Gal alpha 1->6D-Gal alpha 1->6D-Glucose + H2O <=> D-Galactose + Melibiose (R05549, EC 3.2.1.22). Catalysed by alpha-galactosidase: PC1_0633.
Raffinose <=> Stachyose. Stachyose + H2O <=> Raffinose + D-Galactose (R03634, EC 3.2.1.22). Catalysed by alpha-galactosidase: PC1_0633.
sn-Glycerol 3-phosphate <=> Glycerone phosphate. sn-Glycerol 3-phosphate + NAD+ <=> Glycerone phosphate + NADH + H+ (R00842, EC 1.1.1.94). Catalysed by glycerol-3-phosphate dehydrogenase (NAD(P)+): PC1_4081.
sn-Glycerol 3-phosphate <=> Glycerone phosphate. sn-Glycerol 3-phosphate + NADP+ <=> Glycerone phosphate + NADPH + H+ (R00844, EC 1.1.1.94). Catalysed by glycerol-3-phosphate dehydrogenase (NAD(P)+): PC1_4081.
sn-Glycerol 3-phosphate <=> Glycerol. ATP + Glycerol <=> ADP + sn-Glycerol 3-phosphate (R00847, EC 2.7.1.30). Catalysed by glycerol kinase: PC1_0159.
sn-Glycerol 3-phosphate <=> Glycerone phosphate. sn-Glycerol 3-phosphate + FAD <=> Glycerone phosphate + FADH2 (R00848, EC 1.1.5.3). Catalysed by glycerol-3-phosphate dehydrogenase: PC1_3932, PC1_3957; glycerol-3-phosphate dehydrogenase subunit B: PC1_3956; glycerol-3-phosphate dehydrogenase subunit C: PC1_3955.
sn-Glycerol 3-phosphate <=> 1-Acyl-sn-glycerol 3-phosphate. Acyl phosphate + sn-Glycerol 3-phosphate <=> 1-Acyl-sn-glycerol 3-phosphate + Orthophosphate (R12241, EC 2.3.1.275). Catalysed by acyl phosphate:glycerol-3-phosphate acyltransferase: PC1_3411.
1-Organyl-2-lyso-sn-glycero-3-phosphocholine <=> 1-Radyl-2-acyl-sn-glycero-3-phosphocholine. 1-Radyl-2-acyl-sn-glycero-3-phosphocholine + H2O <=> 1-Organyl-2-lyso-sn-glycero-3-phosphocholine + Carboxylate (R07387, EC 3.1.1.4). Catalysed by phospholipase A1/A2: PC1_3965.
1,2-Diacyl-sn-glycerol <=> Phosphatidate. ATP + 1,2-Diacyl-sn-glycerol <=> ADP + Phosphatidate (R02240, EC 2.7.1.107). Catalysed by diacylglycerol kinase (ATP): PC1_0513.
N-Acetyl-D-glucosamine 6-phosphate <=> D-Glucosamine 6-phosphate. N-Acetyl-D-glucosamine 6-phosphate + H2O <=> D-Glucosamine 6-phosphate + Acetate (R02059, EC 3.5.1.25). Catalysed by N-acetylglucosamine-6-phosphate deacetylase: PC1_1202.
N-Acetyl-D-glucosamine 6-phosphate <=> N-Acetylmuramic acid 6-phosphate. (R)-Lactate + N-Acetyl-D-glucosamine 6-phosphate <=> N-Acetylmuramic acid 6-phosphate + H2O (R08555, EC 4.2.1.126). Catalysed by N-acetylmuramic acid 6-phosphate etherase: PC1_3056.
3-(Methylthio)propanoate <=> 1,2-Dihydroxy-5-(methylthio)pent-1-en-3-one. 1,2-Dihydroxy-5-(methylthio)pent-1-en-3-one + Oxygen <=> 3-(Methylthio)propanoate + Formate + CO (R07363, EC 1.13.11.53). Catalysed by 1,2-dihydroxy-3-keto-5-methylthiopentene dioxygenase: PC1_2725, PC1_3301.
Ethylene glycol <=> Glycolaldehyde. Ethylene glycol + NAD+ <=> Glycolaldehyde + NADH + H+ (R01781, EC 1.1.1.77). Catalysed by lactaldehyde reductase: PC1_0621.
Phytic acid <=> Inositol 1,2,3,5,6-pentakisphosphate. Phytic acid + H2O <=> Inositol 1,2,3,5,6-pentakisphosphate + Orthophosphate (R03372, EC 3.1.3.26). Catalysed by 4-phytase / acid phosphatase: PC1_3998.
Lactosylceramide <=> Globotriaosylceramide. H2O + Globotriaosylceramide <=> D-Galactose + Lactosylceramide (R05961, EC 3.2.1.22). Catalysed by alpha-galactosidase: PC1_0633.
Pectate <=> D-Galacturonate. Pectate + H2O <=> D-Galacturonate + Pectate (R01982, EC 3.2.1.15). Catalysed by polygalacturonase: PC1_0989, PC1_2125.
Pectate <=> 4-(4-Deoxy-alpha-D-gluc-4-enuronosyl)-D-galacturonate. Pectate <=> 4-(4-Deoxy-alpha-D-gluc-4-enuronosyl)-D-galacturonate + Pectate (R02361, EC 4.2.2.2, 4.2.2.9). Catalysed by pectate lyase: PC1_2170, PC1_2863, PC1_3858, PC1_3859, PC1_3860; pectate disaccharide-lyase: PC1_1908; pectate disaccharide-lyase: PC1_4259.
4-(4-Deoxy-alpha-D-gluc-4-enuronosyl)-D-galacturonate <=> 5-Dehydro-4-deoxy-D-glucuronate. 4-(4-Deoxy-alpha-D-gluc-4-enuronosyl)-D-galacturonate <=> 2 5-Dehydro-4-deoxy-D-glucuronate (R04382, EC 4.2.2.6). Catalysed by oligogalacturonide lyase: PC1_1884.
5-Dehydro-4-deoxy-D-glucuronate <=> (4S)-4,6-Dihydroxy-2,5-dioxohexanoate (R04383, EC 5.3.1.17). Catalysed by 4-deoxy-L-threo-5-hexosulose-uronate ketol-isomerase: PC1_1910, PC1_3915.
Digalacturonate <=> 4-Deoxy-L-threo-hex-4-enopyranuronate. Digalacturonate <=> 4-Deoxy-L-threo-hex-4-enopyranuronate + D-Galacturonate (R13198, EC 4.2.2.6). Catalysed by oligogalacturonide lyase: PC1_1884.
4-Deoxy-L-threo-hex-4-enopyranuronate <=> 5-Dehydro-4-deoxy-D-glucuronate (R13196, EC 4.2.99.25). Catalysed by unsaturated pyranuronate lyase: PC1_1911.
CDP-diacylglycerol <=> Phosphatidylglycerophosphate. CDP-diacylglycerol + sn-Glycerol 3-phosphate <=> CMP + Phosphatidylglycerophosphate (R01801, EC 2.7.8.5). Catalysed by CDP-diacylglycerol---glycerol-3-phosphate 3-phosphatidyltransferase: PC1_2667.
Phosphatidylglycerophosphate <=> Phosphatidylglycerol. Phosphatidylglycerophosphate + H2O <=> Phosphatidylglycerol + Orthophosphate (R02029, EC 3.1.3.27). Catalysed by phosphatidylglycerophosphatase A: PC1_1029; phosphatidylglycerophosphatase B: PC1_2370.
Cardiolipin <=> Phosphatidylglycerol. 2 Phosphatidylglycerol <=> Cardiolipin + Glycerol (R07390, EC 2.7.8.-). Catalysed by cardiolipin synthase A/B: PC1_1991.
D-Glucose 6-phosphate <=> D-Fructose 6-phosphate (R00771, EC 5.3.1.9). Catalysed by glucose-6-phosphate isomerase: PC1_3768.
D-Ornithine <=> 5-Amino-2-oxopentanoic acid. D-Ornithine + 2-Oxo acid <=> 5-Amino-2-oxopentanoic acid + D-Amino acid (R02459, EC 2.6.1.21). Catalysed by D-alanine transaminase: PC1_2868.
Lactosylceramide <=> Glucosylceramide. Lactosylceramide + H2O <=> Glucosylceramide + D-Galactose (R03355, EC 3.2.1.23). Catalysed by beta-galactosidase: PC1_1362.
Glutathione <=> Cys-Gly. Glutathione + H2O <=> Cys-Gly + L-Glutamate (R00494, EC 3.4.19.13). Catalysed by gamma-glutamyltranspeptidase / glutathione hydrolase: PC1_0062.
Cys-Gly <=> Glycine + L-Cysteine. Cys-Gly + H2O <=> L-Cysteine + Glycine (R00899, EC 3.4.11.1, 3.4.11.2, 3.4.11.23, 3.4.13.-). Catalysed by leucyl aminopeptidase: PC1_0388; aminopeptidase N: PC1_1787; dipeptidase D: PC1_3290; PepB aminopeptidase: PC1_3024.
Glutathione <=> (5-L-Glutamyl)-L-amino acid. Glutathione + L-Amino acid <=> Cys-Gly + (5-L-Glutamyl)-L-amino acid (R01262, EC 2.3.2.2). Catalysed by gamma-glutamyltranspeptidase / glutathione hydrolase: PC1_0062.
Glutathione <=> R-S-Glutathione. RX + Glutathione <=> Halide + R-S-Glutathione (R03522, EC 2.5.1.18). Catalysed by glutathione S-transferase: PC1_0966, PC1_1541, PC1_1665, PC1_1679, PC1_2375, PC1_3104.
R-S-Glutathione <=> R-S-Cysteinylglycine. R-S-Glutathione + H2O <=> R-S-Cysteinylglycine + L-Glutamate (R03916, EC 2.3.2.2). Catalysed by gamma-glutamyltranspeptidase / glutathione hydrolase: PC1_0062.
R-S-Cysteinylglycine <=> S-Substituted L-cysteine. R-S-Cysteinylglycine + H2O <=> S-Substituted L-cysteine + Glycine (R04951, EC 3.4.11.1, 3.4.11.2, 3.4.11.23, 3.4.13.-). Catalysed by leucyl aminopeptidase: PC1_0388; aminopeptidase N: PC1_1787; dipeptidase D: PC1_3290; PepB aminopeptidase: PC1_3024.
Glutathione disulfide <=> Glutathione. 2 Glutathione + NADP+ <=> Glutathione disulfide + NADPH + H+ (R00115, EC 1.8.1.7). Catalysed by glutathione reductase (NADPH): PC1_4186.
Glutathione <=> 5-Oxoproline + Cys-Gly. Glutathione <=> Cys-Gly + 5-Oxoproline (R11861, EC 4.3.2.7). Catalysed by glutathione-specific gamma-glutamylcyclotransferase: PC1_2265.
Glutathione disulfide <=> Glutathione. Hydrogen peroxide + 2 Glutathione <=> Glutathione disulfide + 2 H2O (R00274, EC 1.11.1.9). Catalysed by glutathione peroxidase: PC1_2468.
4-Hydroxy-2-oxoglutarate <=> Glyoxylate. 4-Hydroxy-2-oxoglutarate <=> Pyruvate + Glyoxylate (R00470, EC 4.1.3.42). Catalysed by 2-dehydro-3-deoxyphosphogluconate aldolase / (4S)-4-hydroxy-2-oxoglutarate aldolase: PC1_1833.
L-Asparagine <=> L-Aspartate. ATP + L-Aspartate + Ammonia <=> AMP + Diphosphate + L-Asparagine (R00483, EC 6.3.1.1). Catalysed by aspartate--ammonia ligase: PC1_4245.
L-Asparagine <=> L-Aspartate. L-Asparagine + H2O <=> L-Aspartate + Ammonia (R00485, EC 3.5.1.1). Catalysed by L-asparaginase: PC1_0996, PC1_1969, PC1_3916; L-asparaginase / beta-aspartyl-peptidase: PC1_4114.
L-Asparagine <=> L-Aspartate. ATP + L-Aspartate + L-Glutamine + H2O <=> AMP + Diphosphate + L-Asparagine + L-Glutamate (R00578, EC 6.3.5.4). Catalysed by asparagine synthase (glutamine-hydrolysing): PC1_1200.
ITP <=> IDP. ITP + H2O <=> IDP + Orthophosphate (R00719, EC 3.6.1.73). Catalysed by inosine/xanthosine triphosphatase: PC1_3675.
ITP <=> IMP. ITP + H2O <=> IMP + Diphosphate (R00720, EC 3.6.1.66). Catalysed by XTP/dITP diphosphohydrolase: PC1_3454; nucleoside triphosphate diphosphatase: PC1_3388.
ITP <=> IDP. ATP + IDP <=> ADP + ITP (R00722, EC 2.7.4.6). Catalysed by nucleoside-diphosphate kinase: PC1_3018.
Ethanol <=> Acetaldehyde. Ethanol + NADP+ <=> Acetaldehyde + NADPH + H+ (R00746, EC 1.1.1.2). Catalysed by alcohol/geraniol dehydrogenase (NADP+): PC1_2982; alcohol dehydrogenase (NADP+): PC1_3742.

The pathway described above: Metabolic pathways - Pectobacterium carotovorum subsp. carotovorum PC1
KEGG pathway pct01100
